Transport in Homo sapiens (part 71 of 100)
Subsystem of EC_HMR (SysBioChalmers/EnzymeConstrained_humanModels), a genome-scale metabolic model of Homo sapiens. It holds 22879 reactions.
The model file names no subsystems; reactions are grouped by the subsystem or pathway that their identifiers have in BiGG, VMH, KEGG or MetaCyc, so a group may be only a fragment of its pathway.

- 0.000479837 prot_Q9H4Y5 [peroxisome] + pmet_HMR_7093 [cytosol] → 2-(S-glutathionyl)acetyl glutathione [cytosol] + hydrochloride [cytosol]. (No2), no gene assigned.
- 2.89352e-08 prot_P09211 [peroxisome] + pmet_HMR_7093 [cytosol] → 2-(S-glutathionyl)acetyl glutathione [cytosol] + hydrochloride [cytosol]. (No3), no gene assigned.
- 2.89352e-08 prot_Q99735 [peroxisome] + pmet_HMR_7093 [cytosol] → 2-(S-glutathionyl)acetyl glutathione [cytosol] + hydrochloride [cytosol]. (No4), no gene assigned.
- 2.89352e-08 prot_P0CG30 [peroxisome] + pmet_HMR_7093 [cytosol] → 2-(S-glutathionyl)acetyl glutathione [cytosol] + hydrochloride [cytosol]. (No5), no gene assigned.
- 2.89352e-08 prot_P09488 [peroxisome] + pmet_HMR_7093 [cytosol] → 2-(S-glutathionyl)acetyl glutathione [cytosol] + hydrochloride [cytosol]. (No6), no gene assigned.
- 2.89352e-08 prot_P46439 [peroxisome] + pmet_HMR_7093 [cytosol] → 2-(S-glutathionyl)acetyl glutathione [cytosol] + hydrochloride [cytosol]. (No7), no gene assigned.
- 2.89352e-08 prot_P21266 [peroxisome] + pmet_HMR_7093 [cytosol] → 2-(S-glutathionyl)acetyl glutathione [cytosol] + hydrochloride [cytosol]. (No8), no gene assigned.
- 2.89352e-08 prot_O14880 [peroxisome] + pmet_HMR_7093 [cytosol] → 2-(S-glutathionyl)acetyl glutathione [cytosol] + hydrochloride [cytosol]. (No9), no gene assigned.
- 0.000479837 prot_P78417 [peroxisome] + pmet_HMR_7093 [cytosol] → 2-(S-glutathionyl)acetyl glutathione [cytosol] + hydrochloride [cytosol]. (No10), no gene assigned.
- 2.89352e-08 prot_Q03013 [peroxisome] + pmet_HMR_7093 [cytosol] → 2-(S-glutathionyl)acetyl glutathione [cytosol] + hydrochloride [cytosol]. (No11), no gene assigned.
- 2.89352e-08 prot_O15217 [peroxisome] + pmet_HMR_7093 [cytosol] → 2-(S-glutathionyl)acetyl glutathione [cytosol] + hydrochloride [cytosol]. (No12), no gene assigned.
- 2.89352e-08 prot_Q16772 [peroxisome] + pmet_HMR_7093 [cytosol] → 2-(S-glutathionyl)acetyl glutathione [cytosol] + hydrochloride [cytosol]. (No13), no gene assigned.
- 2.89352e-08 prot_Q7RTV2 [peroxisome] + pmet_HMR_7093 [cytosol] → 2-(S-glutathionyl)acetyl glutathione [cytosol] + hydrochloride [cytosol]. (No14), no gene assigned.
- 2.89352e-08 prot_Q9Y2Q3 [peroxisome] + pmet_HMR_7093 [cytosol] → 2-(S-glutathionyl)acetyl glutathione [cytosol] + hydrochloride [cytosol]. (No15), no gene assigned.
- 2.89352e-08 prot_P28161 [peroxisome] + pmet_HMR_7093 [cytosol] → 2-(S-glutathionyl)acetyl glutathione [cytosol] + hydrochloride [cytosol]. (No16), no gene assigned.
- 2.89352e-08 prot_P08263 [peroxisome] + pmet_HMR_7093 [cytosol] → 2-(S-glutathionyl)acetyl glutathione [cytosol] + hydrochloride [cytosol]. (No17), no gene assigned.
- 2.89352e-08 prot_P09210 [peroxisome] + pmet_HMR_7093 [cytosol] → 2-(S-glutathionyl)acetyl glutathione [cytosol] + hydrochloride [cytosol]. (No18), no gene assigned.
- 6.94444e-05 prot_Q9HB55 [peroxisome] + pmet_HMR_7096 [cytosol] → chloroacetyl chloride [cytosol] + H2O [cytosol] + NADP+ [cytosol]. (No1), no gene assigned.
- 6.94444e-05 prot_P20815 [peroxisome] + pmet_HMR_7096 [cytosol] → chloroacetyl chloride [cytosol] + H2O [cytosol] + NADP+ [cytosol]. (No2), no gene assigned.
- 6.94444e-05 prot_P33260 [peroxisome] + pmet_HMR_7096 [cytosol] → chloroacetyl chloride [cytosol] + H2O [cytosol] + NADP+ [cytosol]. (No3), no gene assigned.
- 6.94444e-05 prot_Q16678 [peroxisome] + pmet_HMR_7096 [cytosol] → chloroacetyl chloride [cytosol] + H2O [cytosol] + NADP+ [cytosol]. (No4), no gene assigned.
- 4.77563e-08 prot_P11712 [peroxisome] + pmet_HMR_7096 [cytosol] → chloroacetyl chloride [cytosol] + H2O [cytosol] + NADP+ [cytosol]. (No5), no gene assigned.
- 6.94444e-05 prot_P10632 [peroxisome] + pmet_HMR_7096 [cytosol] → chloroacetyl chloride [cytosol] + H2O [cytosol] + NADP+ [cytosol]. (No6), no gene assigned.
- 6.94444e-05 prot_P04798 [peroxisome] + pmet_HMR_7096 [cytosol] → chloroacetyl chloride [cytosol] + H2O [cytosol] + NADP+ [cytosol]. (No7), no gene assigned.
- 2.89352e-06 prot_P08684 [peroxisome] + pmet_HMR_7096 [cytosol] → chloroacetyl chloride [cytosol] + H2O [cytosol] + NADP+ [cytosol]. (No8), no gene assigned.
- 6.94444e-05 prot_P24462 [peroxisome] + pmet_HMR_7096 [cytosol] → chloroacetyl chloride [cytosol] + H2O [cytosol] + NADP+ [cytosol]. (No9), no gene assigned.
- 2.89352e-06 prot_P33261 [peroxisome] + pmet_HMR_7096 [cytosol] → chloroacetyl chloride [cytosol] + H2O [cytosol] + NADP+ [cytosol]. (No10), no gene assigned.
- 2.89352e-08 prot_P10620 [peroxisome] + pmet_HMR_7097 [cytosol] → hydrochloride [cytosol] + S-(2-chloroacetyl)glutathione [cytosol]. (No1), no gene assigned.
- 0.000479837 prot_Q9H4Y5 [peroxisome] + pmet_HMR_7097 [cytosol] → hydrochloride [cytosol] + S-(2-chloroacetyl)glutathione [cytosol]. (No2), no gene assigned.
- 2.89352e-08 prot_P09211 [peroxisome] + pmet_HMR_7097 [cytosol] → hydrochloride [cytosol] + S-(2-chloroacetyl)glutathione [cytosol]. (No3), no gene assigned.
- 2.89352e-08 prot_Q99735 [peroxisome] + pmet_HMR_7097 [cytosol] → hydrochloride [cytosol] + S-(2-chloroacetyl)glutathione [cytosol]. (No4), no gene assigned.
- 2.89352e-08 prot_P0CG30 [peroxisome] + pmet_HMR_7097 [cytosol] → hydrochloride [cytosol] + S-(2-chloroacetyl)glutathione [cytosol]. (No5), no gene assigned.
- 2.89352e-08 prot_P09488 [peroxisome] + pmet_HMR_7097 [cytosol] → hydrochloride [cytosol] + S-(2-chloroacetyl)glutathione [cytosol]. (No6), no gene assigned.
- 2.89352e-08 prot_P46439 [peroxisome] + pmet_HMR_7097 [cytosol] → hydrochloride [cytosol] + S-(2-chloroacetyl)glutathione [cytosol]. (No7), no gene assigned.
- 2.89352e-08 prot_P21266 [peroxisome] + pmet_HMR_7097 [cytosol] → hydrochloride [cytosol] + S-(2-chloroacetyl)glutathione [cytosol]. (No8), no gene assigned.
- 2.89352e-08 prot_O14880 [peroxisome] + pmet_HMR_7097 [cytosol] → hydrochloride [cytosol] + S-(2-chloroacetyl)glutathione [cytosol]. (No9), no gene assigned.
- 0.000479837 prot_P78417 [peroxisome] + pmet_HMR_7097 [cytosol] → hydrochloride [cytosol] + S-(2-chloroacetyl)glutathione [cytosol]. (No10), no gene assigned.
- 2.89352e-08 prot_Q03013 [peroxisome] + pmet_HMR_7097 [cytosol] → hydrochloride [cytosol] + S-(2-chloroacetyl)glutathione [cytosol]. (No11), no gene assigned.
- 2.89352e-08 prot_O15217 [peroxisome] + pmet_HMR_7097 [cytosol] → hydrochloride [cytosol] + S-(2-chloroacetyl)glutathione [cytosol]. (No12), no gene assigned.
- 2.89352e-08 prot_Q16772 [peroxisome] + pmet_HMR_7097 [cytosol] → hydrochloride [cytosol] + S-(2-chloroacetyl)glutathione [cytosol]. (No13), no gene assigned.
- 2.89352e-08 prot_Q7RTV2 [peroxisome] + pmet_HMR_7097 [cytosol] → hydrochloride [cytosol] + S-(2-chloroacetyl)glutathione [cytosol]. (No14), no gene assigned.
- 2.89352e-08 prot_Q9Y2Q3 [peroxisome] + pmet_HMR_7097 [cytosol] → hydrochloride [cytosol] + S-(2-chloroacetyl)glutathione [cytosol]. (No15), no gene assigned.
- 2.89352e-08 prot_P28161 [peroxisome] + pmet_HMR_7097 [cytosol] → hydrochloride [cytosol] + S-(2-chloroacetyl)glutathione [cytosol]. (No16), no gene assigned.
- 2.89352e-08 prot_P08263 [peroxisome] + pmet_HMR_7097 [cytosol] → hydrochloride [cytosol] + S-(2-chloroacetyl)glutathione [cytosol]. (No17), no gene assigned.
- 2.89352e-08 prot_P09210 [peroxisome] + pmet_HMR_7097 [cytosol] → hydrochloride [cytosol] + S-(2-chloroacetyl)glutathione [cytosol]. (No18), no gene assigned.
- 2.89352e-08 prot_P10620 [peroxisome] + pmet_HMR_7100 [cytosol] → hydrobromic acid [cytosol] + S-(formylmethyl)glutathione [cytosol]. (No1), no gene assigned.
- 0.000479837 prot_Q9H4Y5 [peroxisome] + pmet_HMR_7100 [cytosol] → hydrobromic acid [cytosol] + S-(formylmethyl)glutathione [cytosol]. (No2), no gene assigned.
- 2.89352e-08 prot_P09211 [peroxisome] + pmet_HMR_7100 [cytosol] → hydrobromic acid [cytosol] + S-(formylmethyl)glutathione [cytosol]. (No3), no gene assigned.
- 2.89352e-08 prot_Q99735 [peroxisome] + pmet_HMR_7100 [cytosol] → hydrobromic acid [cytosol] + S-(formylmethyl)glutathione [cytosol]. (No4), no gene assigned.
- 2.89352e-08 prot_P0CG30 [peroxisome] + pmet_HMR_7100 [cytosol] → hydrobromic acid [cytosol] + S-(formylmethyl)glutathione [cytosol]. (No5), no gene assigned.
- 2.89352e-08 prot_P09488 [peroxisome] + pmet_HMR_7100 [cytosol] → hydrobromic acid [cytosol] + S-(formylmethyl)glutathione [cytosol]. (No6), no gene assigned.
- 2.89352e-08 prot_P46439 [peroxisome] + pmet_HMR_7100 [cytosol] → hydrobromic acid [cytosol] + S-(formylmethyl)glutathione [cytosol]. (No7), no gene assigned.
- 2.89352e-08 prot_P21266 [peroxisome] + pmet_HMR_7100 [cytosol] → hydrobromic acid [cytosol] + S-(formylmethyl)glutathione [cytosol]. (No8), no gene assigned.
- 2.89352e-08 prot_O14880 [peroxisome] + pmet_HMR_7100 [cytosol] → hydrobromic acid [cytosol] + S-(formylmethyl)glutathione [cytosol]. (No9), no gene assigned.
- 0.000479837 prot_P78417 [peroxisome] + pmet_HMR_7100 [cytosol] → hydrobromic acid [cytosol] + S-(formylmethyl)glutathione [cytosol]. (No10), no gene assigned.
- 2.89352e-08 prot_Q03013 [peroxisome] + pmet_HMR_7100 [cytosol] → hydrobromic acid [cytosol] + S-(formylmethyl)glutathione [cytosol]. (No11), no gene assigned.
- 2.89352e-08 prot_O15217 [peroxisome] + pmet_HMR_7100 [cytosol] → hydrobromic acid [cytosol] + S-(formylmethyl)glutathione [cytosol]. (No12), no gene assigned.
- 2.89352e-08 prot_Q16772 [peroxisome] + pmet_HMR_7100 [cytosol] → hydrobromic acid [cytosol] + S-(formylmethyl)glutathione [cytosol]. (No13), no gene assigned.
- 2.89352e-08 prot_Q7RTV2 [peroxisome] + pmet_HMR_7100 [cytosol] → hydrobromic acid [cytosol] + S-(formylmethyl)glutathione [cytosol]. (No14), no gene assigned.
- 2.89352e-08 prot_Q9Y2Q3 [peroxisome] + pmet_HMR_7100 [cytosol] → hydrobromic acid [cytosol] + S-(formylmethyl)glutathione [cytosol]. (No15), no gene assigned.
- 2.89352e-08 prot_P28161 [peroxisome] + pmet_HMR_7100 [cytosol] → hydrobromic acid [cytosol] + S-(formylmethyl)glutathione [cytosol]. (No16), no gene assigned.
- 2.89352e-08 prot_P08263 [peroxisome] + pmet_HMR_7100 [cytosol] → hydrobromic acid [cytosol] + S-(formylmethyl)glutathione [cytosol]. (No17), no gene assigned.
- 2.89352e-08 prot_P09210 [peroxisome] + pmet_HMR_7100 [cytosol] → hydrobromic acid [cytosol] + S-(formylmethyl)glutathione [cytosol]. (No18), no gene assigned.
- 0.00213675 prot_P50225 [peroxisome] + pmet_HMR_7688 [cytosol] → 4-nitrophenyl-sulfate [cytosol] + PAP [cytosol]. (No1), no gene assigned.
- 0.00213675 prot_P50226 [peroxisome] + pmet_HMR_7688 [cytosol] → 4-nitrophenyl-sulfate [cytosol] + PAP [cytosol]. (No2), no gene assigned.
- 0.00213675 prot_P0DMN0 [peroxisome] + pmet_HMR_7688 [cytosol] → 4-nitrophenyl-sulfate [cytosol] + PAP [cytosol]. (No3), no gene assigned.
- 0.00213675 prot_P0DMM9 [peroxisome] + pmet_HMR_7688 [cytosol] → 4-nitrophenyl-sulfate [cytosol] + PAP [cytosol]. (No4), no gene assigned.
- 4.77563e-08 prot_P11712 [peroxisome] + pmet_HMR_8032 [cytosol] → 4-hydroxy-debrisoquine [cytosol] + H2O [cytosol] + NADP+ [cytosol]. (No1), no gene assigned.
- 2.89352e-06 prot_P33261 [peroxisome] + pmet_HMR_8032 [cytosol] → 4-hydroxy-debrisoquine [cytosol] + H2O [cytosol] + NADP+ [cytosol]. (No2), no gene assigned.
- H+ [cytosol] + NADPH [cytosol] + O2 [cytosol] + PNP [cytosol] + 2.89352e-06 prot_P05181 [peroxisome] → 4-nitrocatechol [cytosol] + H2O [cytosol] + NADP+ [cytosol]. (No1), no gene assigned.
- 0.000334672 prot_Q5TCH4 [peroxisome] + pmet_HMR_8036 [cytosol] → 12-hydroxydodecanoic acid [cytosol] + H2O [cytosol] + NADP+ [cytosol]. (No1), no gene assigned.
- 0.000334672 prot_Q02928 [peroxisome] + pmet_HMR_8036 [cytosol] → 12-hydroxydodecanoic acid [cytosol] + H2O [cytosol] + NADP+ [cytosol]. (No2), no gene assigned.
- 0.000334672 prot_Q5TCH4 [peroxisome] + pmet_HMR_8037 [cytosol] → 14-hydroxytetradecanoic acid [cytosol] + H2O [cytosol] + NADP+ [cytosol]. (No1), no gene assigned.
- 0.000334672 prot_Q02928 [peroxisome] + pmet_HMR_8037 [cytosol] → 14-hydroxytetradecanoic acid [cytosol] + H2O [cytosol] + NADP+ [cytosol]. (No2), no gene assigned.
- 0.000334672 prot_Q5TCH4 [peroxisome] + pmet_HMR_8038 [cytosol] → 16-hydroxyhexadecanoic acid [cytosol] + H2O [cytosol] + NADP+ [cytosol]. (No1), no gene assigned.
- 0.000334672 prot_Q02928 [peroxisome] + pmet_HMR_8038 [cytosol] → 16-hydroxyhexadecanoic acid [cytosol] + H2O [cytosol] + NADP+ [cytosol]. (No2), no gene assigned.
- 6.94444e-05 prot_Q16696 [peroxisome] + pmet_HMR_8040 [cytosol] → H2O [cytosol] + NADP+ [cytosol] + umbelliferone [cytosol]. (No1), no gene assigned.
- 6.94444e-05 prot_P20853 [peroxisome] + pmet_HMR_8040 [cytosol] → H2O [cytosol] + NADP+ [cytosol] + umbelliferone [cytosol]. (No2), no gene assigned.
- antipyrine [cytosol] + H+ [cytosol] + NADPH [cytosol] + 0.5 O2 [cytosol] + 6.94444e-05 prot_P33260 [peroxisome] → edaravone [cytosol] + methanol [cytosol] + NADP+ [cytosol]. (No1), no gene assigned.
- H+ [cytosol] + NADPH [cytosol] + O2 [cytosol] + omeprazole [cytosol] + 2.89352e-06 prot_P33261 [peroxisome] → 5-hydroxy-omeprazole [cytosol] + H2O [cytosol] + NADP+ [cytosol]. (No1), no gene assigned.
- H+ [cytosol] + NADPH [cytosol] + O2 [cytosol] + paclitaxel [cytosol] + 6.94444e-05 prot_P10632 [peroxisome] → 6-hydroxypaclitaxel [cytosol] + H2O [cytosol] + NADP+ [cytosol]. (No1), no gene assigned.
- H+ [cytosol] + NADPH [cytosol] + O2 [cytosol] + tolbutamide [cytosol] + 4.77563e-08 prot_P11712 [peroxisome] → 4-hydroxy-tolbutamide [cytosol] + H2O [cytosol] + NADP+ [cytosol]. (No1), no gene assigned.
- H+ [cytosol] + NADPH [cytosol] + nifedipine [cytosol] + O2 [cytosol] + 2.89352e-06 prot_P08684 [peroxisome] → H2O [cytosol] + hydroxy-nifedipine [cytosol] + NADP+ [cytosol]. (No1), no gene assigned.
- ebastine [endoplasmic reticulum] + H+ [endoplasmic reticulum] + NADPH [endoplasmic reticulum] + O2 [endoplasmic reticulum] + 6.94444e-05 prot_Q9HCS2 [peroxisome] → H2O [endoplasmic reticulum] + hydroxylated-ebastine [endoplasmic reticulum] + NADP+ [endoplasmic reticulum]. (No1), no gene assigned.
- 4.77563e-08 prot_P11712 [peroxisome] + pmet_HMR_8596 [cytosol] → (-)-trans-carveol [cytosol] + H2O [cytosol] + NADP+ [cytosol]. (No1), no gene assigned.
- 2.89352e-06 prot_P33261 [peroxisome] + pmet_HMR_8596 [cytosol] → (-)-trans-carveol [cytosol] + H2O [cytosol] + NADP+ [cytosol]. (No2), no gene assigned.
- 4.77563e-08 prot_P11712 [peroxisome] + pmet_HMR_8598 [cytosol] → H2O [cytosol] + NADP+ [cytosol] + perillyl alcohol [cytosol]. (No1), no gene assigned.
- 2.89352e-06 prot_P33261 [peroxisome] + pmet_HMR_8598 [cytosol] → H2O [cytosol] + NADP+ [cytosol] + perillyl alcohol [cytosol]. (No2), no gene assigned.
- 4.77563e-08 prot_P11712 [peroxisome] + pmet_HMR_8601 [cytosol] → alpha-pinene-oxide [cytosol] + H2O [cytosol] + NADP+ [cytosol]. (No1), no gene assigned.
- 2.89352e-06 prot_P33261 [peroxisome] + pmet_HMR_8601 [cytosol] → alpha-pinene-oxide [cytosol] + H2O [cytosol] + NADP+ [cytosol]. (No2), no gene assigned.
- 7.03235e-07 prot_P30041 [peroxisome] + pmet_HMR_6535 [cytosol] → chloride [cytosol] + H2O2 [cytosol]. (No1), no gene assigned.
- 2.04248e-05 prot_P11678 [peroxisome] + pmet_HMR_6535 [cytosol] → chloride [cytosol] + H2O2 [cytosol]. (No2), no gene assigned.
- 2.04248e-05 prot_Q92626 [peroxisome] + pmet_HMR_6535 [cytosol] → chloride [cytosol] + H2O2 [cytosol]. (No3), no gene assigned.
- 2.04248e-05 prot_A1KZ92 [peroxisome] + pmet_HMR_6535 [cytosol] → chloride [cytosol] + H2O2 [cytosol]. (No4), no gene assigned.
- 2.04248e-05 prot_P22079 [peroxisome] + pmet_HMR_6535 [cytosol] → chloride [cytosol] + H2O2 [cytosol]. (No5), no gene assigned.
- 7.03235e-07 prot_P30041 [peroxisome] + pmet_HMR_6536 [cytosol] → H2O [cytosol] + nitryl-chloride [cytosol]. (No1), no gene assigned.
- 2.04248e-05 prot_P11678 [peroxisome] + pmet_HMR_6536 [cytosol] → H2O [cytosol] + nitryl-chloride [cytosol]. (No2), no gene assigned.
- 2.04248e-05 prot_Q92626 [peroxisome] + pmet_HMR_6536 [cytosol] → H2O [cytosol] + nitryl-chloride [cytosol]. (No3), no gene assigned.
- 2.04248e-05 prot_A1KZ92 [peroxisome] + pmet_HMR_6536 [cytosol] → H2O [cytosol] + nitryl-chloride [cytosol]. (No4), no gene assigned.
- 2.04248e-05 prot_P22079 [peroxisome] + pmet_HMR_6536 [cytosol] → H2O [cytosol] + nitryl-chloride [cytosol]. (No5), no gene assigned.
- 5.24109e-06 prot_P43353 [peroxisome] + pmet_HMR_9569 [extracellular] → Pi [extracellular] + PNP [extracellular]. (No1), no gene assigned.
- 9.61169e-07 prot_P15309 [peroxisome] + pmet_HMR_9569 [extracellular] → Pi [extracellular] + PNP [extracellular]. (No2), no gene assigned.
- 1.15741e-06 prot_P13686 [peroxisome] + pmet_HMR_9569 [extracellular] → Pi [extracellular] + PNP [extracellular]. (No3), no gene assigned.
- 1.15741e-06 prot_P11117 [peroxisome] + pmet_HMR_9569 [extracellular] → Pi [extracellular] + PNP [extracellular]. (No4), no gene assigned.
- 1.15741e-06 prot_P24666 [peroxisome] + pmet_HMR_9569 [extracellular] → Pi [extracellular] + PNP [extracellular]. (No5), no gene assigned.
- 2.86074e-07 prot_Q8TE99 [peroxisome] + pmet_HMR_9569 [extracellular] → Pi [extracellular] + PNP [extracellular]. (No6), no gene assigned.
- 2.86074e-07 prot_P05186 [peroxisome] + pmet_HMR_9569 [extracellular] → Pi [extracellular] + PNP [extracellular]. (No7), no gene assigned.
- 1.15741e-06 prot_Q9NPH0 [peroxisome] + pmet_HMR_9569 [extracellular] → Pi [extracellular] + PNP [extracellular]. (No8), no gene assigned.
- 2.86074e-07 prot_P05187 [peroxisome] + pmet_HMR_9569 [extracellular] → Pi [extracellular] + PNP [extracellular]. (No9), no gene assigned.
- 2.86074e-07 prot_P10696 [peroxisome] + pmet_HMR_9569 [extracellular] → Pi [extracellular] + PNP [extracellular]. (No10), no gene assigned.
- 2.86074e-07 prot_P09923 [peroxisome] + pmet_HMR_9569 [extracellular] → Pi [extracellular] + PNP [extracellular]. (No11), no gene assigned.
- 5.24109e-06 prot_P47895 [peroxisome] + pmet_HMR_9569 [extracellular] → Pi [extracellular] + PNP [extracellular]. (No12), no gene assigned.
- 6.61376e-11 prot_O43570 [peroxisome] + pmet_HMR_3955 [cytosol] → H+ [cytosol] + HCO3- [cytosol]. (No1), no gene assigned.
- 6.61376e-11 prot_P00918 [peroxisome] + pmet_HMR_3955 [cytosol] → H+ [cytosol] + HCO3- [cytosol]. (No2), no gene assigned.
- 6.61376e-11 prot_Q16790 [peroxisome] + pmet_HMR_3955 [cytosol] → H+ [cytosol] + HCO3- [cytosol]. (No3), no gene assigned.
- 6.61376e-11 prot_Q9ULX7 [peroxisome] + pmet_HMR_3955 [cytosol] → H+ [cytosol] + HCO3- [cytosol]. (No4), no gene assigned.
- 6.61376e-11 prot_P23280 [peroxisome] + pmet_HMR_3955 [cytosol] → H+ [cytosol] + HCO3- [cytosol]. (No5), no gene assigned.
- 6.61376e-11 prot_P00915 [peroxisome] + pmet_HMR_3955 [cytosol] → H+ [cytosol] + HCO3- [cytosol]. (No6), no gene assigned.
- 6.61376e-11 prot_Q13564 [peroxisome] + pmet_HMR_3955 [cytosol] → H+ [cytosol] + HCO3- [cytosol]. (No7), no gene assigned.
- 6.61376e-11 prot_P07451 [peroxisome] + pmet_HMR_3955 [cytosol] → H+ [cytosol] + HCO3- [cytosol]. (No8), no gene assigned.
- 6.61376e-11 prot_P22748 [peroxisome] + pmet_HMR_3955 [cytosol] → H+ [cytosol] + HCO3- [cytosol]. (No9), no gene assigned.
- 6.61376e-11 prot_P43166 [peroxisome] + pmet_HMR_3955 [cytosol] → H+ [cytosol] + HCO3- [cytosol]. (No10), no gene assigned.
- 6.61376e-11 prot_Q8WTZ4 [peroxisome] + pmet_HMR_3955 [cytosol] → H+ [cytosol] + HCO3- [cytosol]. (No11), no gene assigned.
- 6.61376e-11 prot_P35218 [peroxisome] + pmet_HMR_3955 [cytosol] → H+ [cytosol] + HCO3- [cytosol]. (No12), no gene assigned.
- 6.61376e-11 prot_P35219 [peroxisome] + pmet_HMR_3955 [cytosol] → H+ [cytosol] + HCO3- [cytosol]. (No13), no gene assigned.
- 6.61376e-11 prot_Q8N1Q1 [peroxisome] + pmet_HMR_3955 [cytosol] → H+ [cytosol] + HCO3- [cytosol]. (No14), no gene assigned.
- 7.03235e-07 prot_P30041 [peroxisome] + pmet_HMR_4201 [cytosol] → formaldehyde [cytosol] + 2 H2O [cytosol]. (No1), no gene assigned.
- 2.04248e-05 prot_P11678 [peroxisome] + pmet_HMR_4201 [cytosol] → formaldehyde [cytosol] + 2 H2O [cytosol]. (No2), no gene assigned.
- 6.61376e-05 prot_Q6IB77 [peroxisome] + pmet_HMR_4201 [cytosol] → formaldehyde [cytosol] + 2 H2O [cytosol]. (No3), no gene assigned.
- 2.04248e-05 prot_Q92626 [peroxisome] + pmet_HMR_4201 [cytosol] → formaldehyde [cytosol] + 2 H2O [cytosol]. (No4), no gene assigned.
- 2.04248e-05 prot_A1KZ92 [peroxisome] + pmet_HMR_4201 [cytosol] → formaldehyde [cytosol] + 2 H2O [cytosol]. (No5), no gene assigned.
- 2.04248e-05 prot_P22079 [peroxisome] + pmet_HMR_4201 [cytosol] → formaldehyde [cytosol] + 2 H2O [cytosol]. (No6), no gene assigned.
- 0.00406108 prot_Q8IWW8 [peroxisome] + pmet_HMR_4202 [cytosol] → formaldehyde [cytosol] + H+ [cytosol] + NADH [cytosol]. (No1), no gene assigned.
- 1.12918e-06 prot_P28332 [peroxisome] + pmet_HMR_4202 [cytosol] → formaldehyde [cytosol] + H+ [cytosol] + NADH [cytosol]. (No2), no gene assigned.
- 0.000474192 prot_Q8N4Q0 [peroxisome] + pmet_HMR_4202 [cytosol] → formaldehyde [cytosol] + H+ [cytosol] + NADH [cytosol]. (No3), no gene assigned.
- 1.12918e-06 prot_P07327 [peroxisome] + pmet_HMR_4202 [cytosol] → formaldehyde [cytosol] + H+ [cytosol] + NADH [cytosol]. (No4), no gene assigned.
- 1.12918e-06 prot_P40394 [peroxisome] + pmet_HMR_4202 [cytosol] → formaldehyde [cytosol] + H+ [cytosol] + NADH [cytosol]. (No5), no gene assigned.
- 1.12918e-06 prot_P00325 [peroxisome] + pmet_HMR_4202 [cytosol] → formaldehyde [cytosol] + H+ [cytosol] + NADH [cytosol]. (No6), no gene assigned.
- 3.85802e-09 prot_P11766 [peroxisome] + pmet_HMR_4202 [cytosol] → formaldehyde [cytosol] + H+ [cytosol] + NADH [cytosol]. (No7), no gene assigned.
- 1.12918e-06 prot_P08319 [peroxisome] + pmet_HMR_4202 [cytosol] → formaldehyde [cytosol] + H+ [cytosol] + NADH [cytosol]. (No8), no gene assigned.
- 1.12918e-06 prot_P00326 [peroxisome] + pmet_HMR_4202 [cytosol] → formaldehyde [cytosol] + H+ [cytosol] + NADH [cytosol]. (No9), no gene assigned.
- 6.61376e-11 prot_O43570 [peroxisome] + pmet_HMR_5406 [cytosol] → carbonate [cytosol]. (No1), no gene assigned.
- 6.61376e-11 prot_P00918 [peroxisome] + pmet_HMR_5406 [cytosol] → carbonate [cytosol]. (No2), no gene assigned.
- 6.61376e-11 prot_Q16790 [peroxisome] + pmet_HMR_5406 [cytosol] → carbonate [cytosol]. (No3), no gene assigned.
- 6.61376e-11 prot_Q9ULX7 [peroxisome] + pmet_HMR_5406 [cytosol] → carbonate [cytosol]. (No4), no gene assigned.
- 6.61376e-11 prot_P23280 [peroxisome] + pmet_HMR_5406 [cytosol] → carbonate [cytosol]. (No5), no gene assigned.
- 6.61376e-11 prot_P00915 [peroxisome] + pmet_HMR_5406 [cytosol] → carbonate [cytosol]. (No6), no gene assigned.
- 6.61376e-11 prot_Q13564 [peroxisome] + pmet_HMR_5406 [cytosol] → carbonate [cytosol]. (No7), no gene assigned.
- 6.61376e-11 prot_P07451 [peroxisome] + pmet_HMR_5406 [cytosol] → carbonate [cytosol]. (No8), no gene assigned.
- 6.61376e-11 prot_P22748 [peroxisome] + pmet_HMR_5406 [cytosol] → carbonate [cytosol]. (No9), no gene assigned.
- 6.61376e-11 prot_P43166 [peroxisome] + pmet_HMR_5406 [cytosol] → carbonate [cytosol]. (No10), no gene assigned.
- 6.61376e-11 prot_Q8WTZ4 [peroxisome] + pmet_HMR_5406 [cytosol] → carbonate [cytosol]. (No11), no gene assigned.
- 6.61376e-11 prot_P35218 [peroxisome] + pmet_HMR_5406 [cytosol] → carbonate [cytosol]. (No12), no gene assigned.
- 6.61376e-11 prot_P35219 [peroxisome] + pmet_HMR_5406 [cytosol] → carbonate [cytosol]. (No13), no gene assigned.
- 6.61376e-11 prot_Q8N1Q1 [peroxisome] + pmet_HMR_5406 [cytosol] → carbonate [cytosol]. (No14), no gene assigned.
- 6.61376e-11 prot_Q8WTZ4 [peroxisome] + pmet_HMR_8751 [mitochondria] → carbonate [mitochondria]. (No1), no gene assigned.
- 6.61376e-11 prot_P35218 [peroxisome] + pmet_HMR_8751 [mitochondria] → carbonate [mitochondria]. (No2), no gene assigned.
- 8.68056e-07 prot_P05164 [peroxisome] + pmet_HMR_8752 [lysosome] → formaldehyde [lysosome] + 2 H2O [lysosome]. (No1), no gene assigned.
- 8.02826e-06 prot_P07202 [peroxisome] + pmet_HMR_8752 [lysosome] → formaldehyde [lysosome] + 2 H2O [lysosome]. (No2), no gene assigned.
- 7.03235e-07 prot_P30041 [peroxisome] + pmet_HMR_8752 [lysosome] → formaldehyde [lysosome] + 2 H2O [lysosome]. (No3), no gene assigned.
- 2.04248e-05 prot_P22079 [peroxisome] + pmet_HMR_8752 [lysosome] → formaldehyde [lysosome] + 2 H2O [lysosome]. (No4), no gene assigned.
- 2.04248e-05 prot_P11678 [peroxisome] + pmet_HMR_8752 [lysosome] → formaldehyde [lysosome] + 2 H2O [lysosome]. (No5), no gene assigned.
- 2.02758e-06 prot_P14410 [peroxisome] + pmet_HMR_9464 [cytosol] → dextrin(n-1) [cytosol] + glucose [cytosol]. (No1), no gene assigned.
- pmet_HMR_9464 [cytosol] + 1.00644e-06 prot_Q9P2N6 [peroxisome] → dextrin(n-1) [cytosol] + glucose [cytosol]. (No2), no gene assigned.
- pmet_HMR_9464 [cytosol] + 1.00644e-06 prot_Q9H0E3 [peroxisome] → dextrin(n-1) [cytosol] + glucose [cytosol]. (No3), no gene assigned.
- pmet_HMR_9464 [cytosol] + 1.00644e-06 prot_Q7Z6L0 [peroxisome] → dextrin(n-1) [cytosol] + glucose [cytosol]. (No4), no gene assigned.
- pmet_HMR_9464 [cytosol] + 1.00644e-06 prot_Q9C0A6 [peroxisome] → dextrin(n-1) [cytosol] + glucose [cytosol]. (No5), no gene assigned.
- pmet_HMR_9464 [cytosol] + 1.00644e-06 prot_O60516 [peroxisome] → dextrin(n-1) [cytosol] + glucose [cytosol]. (No6), no gene assigned.
- 1.00644e-06 prot_O43451 [peroxisome] + pmet_HMR_9464 [cytosol] → dextrin(n-1) [cytosol] + glucose [cytosol]. (No7), no gene assigned.
- H2O [extracellular] + isomaltose [extracellular] + 2.02758e-06 prot_P14410 [peroxisome] → 2 glucose [extracellular]. (No1), no gene assigned.
- 2.35007e-07 prot_O75063 [peroxisome] + pmet_HMR_9466 [cytosol] → ADP [cytosol] + fructoselysine-3-phosphate [cytosol]. (No1), no gene assigned.
- 2.35007e-07 prot_Q9HA64 [peroxisome] + pmet_HMR_9466 [cytosol] → ADP [cytosol] + fructoselysine-3-phosphate [cytosol]. (No2), no gene assigned.
- 2.35007e-07 prot_Q5SY16 [peroxisome] + pmet_HMR_9466 [cytosol] → ADP [cytosol] + fructoselysine-3-phosphate [cytosol]. (No3), no gene assigned.
- 2.35007e-07 prot_Q9H479 [peroxisome] + pmet_HMR_9466 [cytosol] → ADP [cytosol] + fructoselysine-3-phosphate [cytosol]. (No4), no gene assigned.
- 2.35007e-07 prot_Q96C11 [peroxisome] + pmet_HMR_9466 [cytosol] → ADP [cytosol] + fructoselysine-3-phosphate [cytosol]. (No5), no gene assigned.
- 2.35007e-07 prot_O75063 [peroxisome] + pmet_HMR_9467 [cytosol] → ATP [cytosol] + fructoseglycine [cytosol]. (No1), no gene assigned.
- 2.35007e-07 prot_Q9HA64 [peroxisome] + pmet_HMR_9467 [cytosol] → ATP [cytosol] + fructoseglycine [cytosol]. (No2), no gene assigned.
- 2.35007e-07 prot_Q5SY16 [peroxisome] + pmet_HMR_9467 [cytosol] → ATP [cytosol] + fructoseglycine [cytosol]. (No3), no gene assigned.
- 2.35007e-07 prot_Q9H479 [peroxisome] + pmet_HMR_9467 [cytosol] → ATP [cytosol] + fructoseglycine [cytosol]. (No4), no gene assigned.
- 2.35007e-07 prot_Q96C11 [peroxisome] + pmet_HMR_9467 [cytosol] → ATP [cytosol] + fructoseglycine [cytosol]. (No5), no gene assigned.
- H2O [cytosol] + neurotensin [cytosol] + 2.33427e-05 prot_Q9BYT8 [peroxisome] → neurotensin 1-10 [cytosol] + neurotensin 11-13 [cytosol]. (No1), no gene assigned.
- dynorphin A-(1-8) [cytosol] + H2O [cytosol] + 2.08855e-05 prot_P52888 [peroxisome] → dynorphin A-(1-5) [cytosol] + dynorphin A-(6-8) [cytosol]. (No1), no gene assigned.
- 2,3-cyclic-UMP [cytosol] + H2O [cytosol] + 2.51915e-07 prot_P09543 [peroxisome] → 3-UMP [cytosol]. (No1), no gene assigned.
- H2O [cytosol] + neuromedin B [cytosol] + 6.66773e-06 prot_Q5IS74 [peroxisome] → neuromedin B(1-3) [cytosol] + neuromedin B(4-10) [cytosol]. (No1), no gene assigned.
- pmet_HMR_9473 [cytosol] + 3.62161e-07 prot_P15085 [peroxisome] → leucine [cytosol] + neuromedin N(1-4) [cytosol]. (No1), no gene assigned.
- pmet_HMR_9473 [cytosol] + 3.07617e-06 prot_P48052 [peroxisome] → leucine [cytosol] + neuromedin N(1-4) [cytosol]. (No2), no gene assigned.
- pmet_HMR_9473 [cytosol] + 4.06108e-08 prot_Q8WXQ8 [peroxisome] → leucine [cytosol] + neuromedin N(1-4) [cytosol]. (No3), no gene assigned.
- pmet_HMR_9473 [cytosol] + 4.06108e-08 prot_Q9UI42 [peroxisome] → leucine [cytosol] + neuromedin N(1-4) [cytosol]. (No4), no gene assigned.
- pmet_HMR_9473 [cytosol] + 4.06108e-08 prot_Q8N4T0 [peroxisome] → leucine [cytosol] + neuromedin N(1-4) [cytosol]. (No5), no gene assigned.
- 0.000280584 prot_P21964 [peroxisome] + pmet_HMR_9474 [cytosol] → O-methylhippurate [cytosol] + SAH [cytosol]. (No1), no gene assigned.
- 0.000280584 prot_Q8WZ04 [peroxisome] + pmet_HMR_9474 [cytosol] → O-methylhippurate [cytosol] + SAH [cytosol]. (No2), no gene assigned.
- pmet_HMR_9475 [cytosol] + 9.57854e-06 prot_P06870 [peroxisome] → alanine [cytosol] + glycine [cytosol] + somatostatin fragment 3-14 [cytosol]. (No1), no gene assigned.
- pmet_HMR_9475 [cytosol] + 9.57854e-06 prot_P20151 [peroxisome] → alanine [cytosol] + glycine [cytosol] + somatostatin fragment 3-14 [cytosol]. (No2), no gene assigned.
- H2O [cytosol] + TRH [cytosol] + 7.25268e-06 prot_Q9UKU6 [peroxisome] → 5-oxoproline [cytosol] + histidyl-prolinamide [cytosol]. (No1), no gene assigned.
- H2O [cytosol] + N-acetyl-seryl-aspartyl-lysyl-proline [cytosol] + 1.86603e-06 prot_P12821 [peroxisome] → lysyl-proline [cytosol] + N-acetyl-seryl-aspartate [cytosol]. (No1), no gene assigned.
- beta-casomorphin [cytosol] + H2O [cytosol] + 4.06108e-08 prot_Q9BYF1 [peroxisome] → beta-casomorphin (1-6) [cytosol] + isoleucine [cytosol]. (No1), no gene assigned.
- H2O [cytosol] + neocasomorphin [cytosol] + 4.06108e-08 prot_Q9BYF1 [peroxisome] → isoleucine [cytosol] + neocasomorphin (1-5) [cytosol]. (No1), no gene assigned.
- apelin-13 [cytosol] + H2O [cytosol] + 4.06108e-08 prot_Q9BYF1 [peroxisome] → apelin-(1-12) [cytosol] + phenylalanine [cytosol]. (No1), no gene assigned.
- phenylalanine [cytosol] + 0.000112007 prot_P20711 [peroxisome] → CO2 [cytosol] + phenethylamine [cytosol]. (No1), no gene assigned.
- 2 H+ [cytosol] + H2O [cytosol] + kinetensin [cytosol] + 5.78704e-07 prot_P23946 [peroxisome] → kinetensin 1-7 [cytosol] + leucine [cytosol] + phenylalanine [cytosol]. (No1), no gene assigned.
- 3.62161e-07 prot_P15085 [peroxisome] + pmet_HMR_9482 [cytosol] → kinetensin 1-8 [cytosol] + leucine [cytosol]. (No1), no gene assigned.
- 3.07617e-06 prot_P48052 [peroxisome] + pmet_HMR_9482 [cytosol] → kinetensin 1-8 [cytosol] + leucine [cytosol]. (No2), no gene assigned.
- 4.06108e-08 prot_Q8WXQ8 [peroxisome] + pmet_HMR_9482 [cytosol] → kinetensin 1-8 [cytosol] + leucine [cytosol]. (No3), no gene assigned.
- 4.06108e-08 prot_Q9UI42 [peroxisome] + pmet_HMR_9482 [cytosol] → kinetensin 1-8 [cytosol] + leucine [cytosol]. (No4), no gene assigned.
- 4.06108e-08 prot_Q8N4T0 [peroxisome] + pmet_HMR_9482 [cytosol] → kinetensin 1-8 [cytosol] + leucine [cytosol]. (No5), no gene assigned.
- pmet_HMR_9483 [extracellular] + 8.44309e-08 prot_Q9BZJ3 [peroxisome] → kinetensin 1-3 [extracellular] + kinetensin 4-8 [extracellular] + leucine [extracellular]. (No1), no gene assigned.
- pmet_HMR_9483 [extracellular] + 8.44309e-08 prot_Q15661 [peroxisome] → kinetensin 1-3 [extracellular] + kinetensin 4-8 [extracellular] + leucine [extracellular]. (No2), no gene assigned.
- pmet_HMR_9483 [extracellular] + 8.44309e-08 prot_P20231 [peroxisome] → kinetensin 1-3 [extracellular] + kinetensin 4-8 [extracellular] + leucine [extracellular]. (No3), no gene assigned.
- H2O [cytosol] + P1,P4-bis(5-guanosyl)-tetraphosphate [cytosol] + 3.87561e-06 prot_P50583 [peroxisome] → GMP [cytosol] + GTP [cytosol]. (No1), no gene assigned.
- 9.25926e-05 prot_Q9H8J5 [peroxisome] + pmet_HMR_9485 [cytosol] → chitin(n-1) [cytosol] + N-acetylglucosamine [cytosol]. (No1), no gene assigned.
- 9.25926e-05 prot_P36222 [peroxisome] + pmet_HMR_9485 [cytosol] → chitin(n-1) [cytosol] + N-acetylglucosamine [cytosol]. (No2), no gene assigned.
- 9.25926e-05 prot_Q13231 [peroxisome] + pmet_HMR_9485 [cytosol] → chitin(n-1) [cytosol] + N-acetylglucosamine [cytosol]. (No3), no gene assigned.
- 9.25926e-05 prot_Q9BZP6 [peroxisome] + pmet_HMR_9485 [cytosol] → chitin(n-1) [cytosol] + N-acetylglucosamine [cytosol]. (No4), no gene assigned.
- pmet_HMR_9487 [cytosol] + 0.00019758 prot_Q9Y6F1 [peroxisome] → (ADP-D-ribosyl)n-acceptor [cytosol] + H+ [cytosol] + nicotinamide [cytosol]. (No1), no gene assigned.
- pmet_HMR_9487 [cytosol] + 0.00019758 prot_Q9H0J9 [peroxisome] → (ADP-D-ribosyl)n-acceptor [cytosol] + H+ [cytosol] + nicotinamide [cytosol]. (No2), no gene assigned.
- pmet_HMR_9487 [cytosol] + 0.00019758 prot_Q9UKK3 [peroxisome] → (ADP-D-ribosyl)n-acceptor [cytosol] + H+ [cytosol] + nicotinamide [cytosol]. (No3), no gene assigned.
- pmet_HMR_9487 [cytosol] + 0.00019758 prot_Q7Z2W4 [peroxisome] → (ADP-D-ribosyl)n-acceptor [cytosol] + H+ [cytosol] + nicotinamide [cytosol]. (No4), no gene assigned.
- pmet_HMR_9487 [cytosol] + 0.00019758 prot_Q9H2K2 [peroxisome] → (ADP-D-ribosyl)n-acceptor [cytosol] + H+ [cytosol] + nicotinamide [cytosol]. (No5), no gene assigned.
- pmet_HMR_9487 [cytosol] + 0.00019758 prot_Q9NR21 [peroxisome] → (ADP-D-ribosyl)n-acceptor [cytosol] + H+ [cytosol] + nicotinamide [cytosol]. (No6), no gene assigned.
- pmet_HMR_9487 [cytosol] + 0.00019758 prot_Q9UGN5 [peroxisome] → (ADP-D-ribosyl)n-acceptor [cytosol] + H+ [cytosol] + nicotinamide [cytosol]. (No7), no gene assigned.
- pmet_HMR_9487 [cytosol] + 0.00019758 prot_Q2NL67 [peroxisome] → (ADP-D-ribosyl)n-acceptor [cytosol] + H+ [cytosol] + nicotinamide [cytosol]. (No8), no gene assigned.
- pmet_HMR_9487 [cytosol] + 0.00019758 prot_Q8IXQ6 [peroxisome] → (ADP-D-ribosyl)n-acceptor [cytosol] + H+ [cytosol] + nicotinamide [cytosol]. (No9), no gene assigned.
- pmet_HMR_9487 [cytosol] + 0.00019758 prot_Q8N5Y8 [peroxisome] → (ADP-D-ribosyl)n-acceptor [cytosol] + H+ [cytosol] + nicotinamide [cytosol]. (No10), no gene assigned.
- pmet_HMR_9487 [cytosol] + 0.00019758 prot_P09874 [peroxisome] → (ADP-D-ribosyl)n-acceptor [cytosol] + H+ [cytosol] + nicotinamide [cytosol]. (No11), no gene assigned.
- pmet_HMR_9487 [cytosol] + 0.00019758 prot_Q8N3A8 [peroxisome] → (ADP-D-ribosyl)n-acceptor [cytosol] + H+ [cytosol] + nicotinamide [cytosol]. (No12), no gene assigned.
- pmet_HMR_9487 [cytosol] + 0.00019758 prot_Q7Z3E1 [peroxisome] → (ADP-D-ribosyl)n-acceptor [cytosol] + H+ [cytosol] + nicotinamide [cytosol]. (No13), no gene assigned.
- pmet_HMR_9487 [cytosol] + 0.00019758 prot_Q460N5 [peroxisome] → (ADP-D-ribosyl)n-acceptor [cytosol] + H+ [cytosol] + nicotinamide [cytosol]. (No14), no gene assigned.
- pmet_HMR_9487 [cytosol] + 0.00019758 prot_Q460N3 [peroxisome] → (ADP-D-ribosyl)n-acceptor [cytosol] + H+ [cytosol] + nicotinamide [cytosol]. (No15), no gene assigned.
- pmet_HMR_9487 [cytosol] + 0.00019758 prot_O95271 [peroxisome] → (ADP-D-ribosyl)n-acceptor [cytosol] + H+ [cytosol] + nicotinamide [cytosol]. (No16), no gene assigned.
- pmet_HMR_9487 [cytosol] + 0.00019758 prot_Q53GL7 [peroxisome] → (ADP-D-ribosyl)n-acceptor [cytosol] + H+ [cytosol] + nicotinamide [cytosol]. (No17), no gene assigned.
- pmet_HMR_9488 [cytosol] + 0.000353564 prot_P46019 [peroxisome] → [phosphorylase A] [cytosol] + 4 ADP [cytosol]. (No1), no gene assigned.
- pmet_HMR_9488 [cytosol] + 0.000353564 prot_P46020 [peroxisome] → [phosphorylase A] [cytosol] + 4 ADP [cytosol]. (No2), no gene assigned.
- pmet_HMR_9488 [cytosol] + 0.000353564 prot_Q93100 [peroxisome] → [phosphorylase A] [cytosol] + 4 ADP [cytosol]. (No3), no gene assigned.
- pmet_HMR_9488 [cytosol] + 2.07297e-06 prot_P15735 [peroxisome] → [phosphorylase A] [cytosol] + 4 ADP [cytosol]. (No4), no gene assigned.
- pmet_HMR_9488 [cytosol] + 0.000353564 prot_Q16816 [peroxisome] → [phosphorylase A] [cytosol] + 4 ADP [cytosol]. (No5), no gene assigned.
- pmet_HMR_9488 [cytosol] + 0.000353564 prot_P0DP23 [peroxisome] → [phosphorylase A] [cytosol] + 4 ADP [cytosol]. (No6), no gene assigned.
- pmet_HMR_9490 [cytosol] + 8.25001e-06 prot_O75604 [peroxisome] → thiol [cytosol] + ubiquitin [cytosol]. (No1), no gene assigned.
- pmet_HMR_9490 [cytosol] + 8.25001e-06 prot_Q96RU2 [peroxisome] → thiol [cytosol] + ubiquitin [cytosol]. (No2), no gene assigned.
- pmet_HMR_9490 [cytosol] + 8.25001e-06 prot_Q9P275 [peroxisome] → thiol [cytosol] + ubiquitin [cytosol]. (No3), no gene assigned.
- pmet_HMR_9490 [cytosol] + 8.25001e-06 prot_Q92995 [peroxisome] → thiol [cytosol] + ubiquitin [cytosol]. (No4), no gene assigned.
- pmet_HMR_9490 [cytosol] + 8.25001e-06 prot_Q96G74 [peroxisome] → thiol [cytosol] + ubiquitin [cytosol]. (No5), no gene assigned.
- pmet_HMR_9490 [cytosol] + 8.25001e-06 prot_Q8TEY7 [peroxisome] → thiol [cytosol] + ubiquitin [cytosol]. (No6), no gene assigned.
- pmet_HMR_9490 [cytosol] + 8.25001e-06 prot_Q9NQC7 [peroxisome] → thiol [cytosol] + ubiquitin [cytosol]. (No7), no gene assigned.
- pmet_HMR_9490 [cytosol] + 8.25001e-06 prot_Q9NVE5 [peroxisome] → thiol [cytosol] + ubiquitin [cytosol]. (No8), no gene assigned.
- pmet_HMR_9490 [cytosol] + 8.25001e-06 prot_Q86UV5 [peroxisome] → thiol [cytosol] + ubiquitin [cytosol]. (No9), no gene assigned.
- pmet_HMR_9490 [cytosol] + 8.25001e-06 prot_P54578 [peroxisome] → thiol [cytosol] + ubiquitin [cytosol]. (No10), no gene assigned.
- pmet_HMR_9490 [cytosol] + 8.25001e-06 prot_P51784 [peroxisome] → thiol [cytosol] + ubiquitin [cytosol]. (No11), no gene assigned.
- pmet_HMR_9490 [cytosol] + 8.25001e-06 prot_Q8NFA0 [peroxisome] → thiol [cytosol] + ubiquitin [cytosol]. (No12), no gene assigned.
- pmet_HMR_9490 [cytosol] + 8.25001e-06 prot_Q70CQ4 [peroxisome] → thiol [cytosol] + ubiquitin [cytosol]. (No13), no gene assigned.
- pmet_HMR_9490 [cytosol] + 8.25001e-06 prot_Q9H9J4 [peroxisome] → thiol [cytosol] + ubiquitin [cytosol]. (No14), no gene assigned.
- pmet_HMR_9490 [cytosol] + 8.25001e-06 prot_P62068 [peroxisome] → thiol [cytosol] + ubiquitin [cytosol]. (No15), no gene assigned.
- pmet_HMR_9490 [cytosol] + 8.25001e-06 prot_P45974 [peroxisome] → thiol [cytosol] + ubiquitin [cytosol]. (No16), no gene assigned.
- pmet_HMR_9490 [cytosol] + 8.25001e-06 prot_Q13107 [peroxisome] → thiol [cytosol] + ubiquitin [cytosol]. (No17), no gene assigned.
- pmet_HMR_9490 [cytosol] + 8.25001e-06 prot_O00507 [peroxisome] → thiol [cytosol] + ubiquitin [cytosol]. (No18), no gene assigned.